NADH to cytochrome bd oxidase electron transfer II in an organism or community that the file does not name
Subsystem of filtered-Reactions.tbl (DriesClose/Validation-PaRMMoSaHN), a genome-scale metabolic model of an organism or community that the file does not name. It holds 3 reactions and 5 genes.

reaction | equation | compartment | EC | gene rule | PMID
rxn06108_c0: NADH:ubiquinone oxidoreductase | H+ + NADH + Q → NAD + QH2 | cytosol | 7.1.1.2, 1.6.5.3 | MAHDIM_02340 or MAHDIM_04855 or MAHDIM_04860 | -
rxn08288_c0: cytochrome oxidase bd (ubiquinol-8: 2 protons) (periplasm) | 2 H+ [cytosol] + 0.5 O2 [cytosol] + Ubiquinol-8 [cytosol] → H2O [cytosol] + 2 H+ [extracellular space] + Ubiquinone-8 [cytosol] | several | 7.1.1.7, 1.10.3.14 | MAHDIM_04280 and MAHDIM_04285 | -
rxn12494_c0: ubiquinol oxidase | 4 H+ [cytosol] + O2 [cytosol] + 2 Ubiquinol-8 [cytosol] → 2 H2O [cytosol] + 4 H+ [extracellular space] + 2 Ubiquinone-8 [cytosol] | several | 7.1.1.7, 1.10.3.14 | MAHDIM_04280 and MAHDIM_04285 | -

Genes: MAHDIM_02340, MAHDIM_04855, MAHDIM_04860, MAHDIM_04280, MAHDIM_04285